# Carbon metabolism - Psychrobacter sp. P2G3
KEGG pathway pspg01200
Organism: Psychrobacter sp. P2G3 (Prokaryotes > Bacteria > other Gammaproteobacteria > Psychrobacter)
Derived from the reference map by orthology, which does not show that the pathway is active here.
Class: Pathway map

Carbon metabolism is the most basic aspect of life. This map presents an overall view of central carbon metabolism, where the number of carbons is shown for each compound denoted by a circle, excluding a cofactor (CoA, CoM, THF, or THMPT) that is replaced by an asterisk. The map contains carbon utilization pathways of glycolysis (map00010), pentose phosphate pathway (map00030), and citrate cycle (map00020), and six known carbon fixation pathways (map00710 and map00720) as well as some pathways of methane metabolism (map00680). The six carbon fixation pathways are: (1) reductive pentose phosphate cycle (Calvin cycle) in plants and cyanobacteria that perform oxygenic photosynthesis, (2) reductive citrate cycle in photosynthetic green sulfur bacteria and some chemolithoautotrophs, (3) 3-hydroxypropionate bi-cycle in photosynthetic green nonsulfur bacteria, two variants of 4-hydroxybutyrate pathways in Crenarchaeota called (4) hydroxypropionate-hydroxybutyrate cycle and (5) dicarboxylate-hydroxybutyrate cycle, and (6) reductive acetyl-CoA pathway in methanogenic bacteria.

Citrate cycle (TCA cycle, Krebs cycle) (module M00009, complete in this genome):
Step 1: Acetyl-CoA + Oxaloacetate <=> Citrate. Citrate + CoA <=> Acetyl-CoA + H2O + Oxaloacetate (R00351, EC 2.3.3.1, 2.3.3.5). Catalysed by citrate synthase: gltA (AK823_00590); 2-methylcitrate synthase: AK823_07210.
Step 2: Citrate => Isocitrate. Citrate <=> cis-Aconitate + H2O (R01325, EC 4.2.1.3). Catalysed by aconitate hydratase 2 / 2-methylisocitrate dehydratase: AK823_09330; aconitate hydratase A / 2-methylisocitrate dehydratase: acnA (AK823_13045). Then: Isocitrate <=> cis-Aconitate + H2O (R01900, EC 4.2.1.3). Catalysed by aconitate hydratase 2 / 2-methylisocitrate dehydratase: AK823_09330; aconitate hydratase A / 2-methylisocitrate dehydratase: acnA. Alternatively: Citrate <=> Isocitrate (R01324, EC 4.2.1.3). Catalysed by aconitate hydratase 2 / 2-methylisocitrate dehydratase: AK823_09330; aconitate hydratase A / 2-methylisocitrate dehydratase: acnA.
Step 3: Isocitrate => 2-Oxoglutarate. Isocitrate + NADP+ <=> Oxalosuccinate + NADPH + H+ (R01899, EC 1.1.1.42). Catalysed by isocitrate dehydrogenase: AK823_01865, AK823_01870. Then: Oxalosuccinate <=> 2-Oxoglutarate + CO2 (R00268, EC 1.1.1.42). Catalysed by isocitrate dehydrogenase: AK823_01865, AK823_01870. Alternatively: Isocitrate + NADP+ <=> 2-Oxoglutarate + CO2 + NADPH + H+ (R00267, EC 1.1.1.42). Catalysed by isocitrate dehydrogenase: AK823_01865, AK823_01870.
Step 4: 2-Oxoglutarate + Enzyme N6-(lipoyl)lysine => [Dihydrolipoyllysine-residue succinyltransferase] S-succinyldihydrolipoyllysine. 2-Oxoglutarate + Thiamin diphosphate <=> 3-Carboxy-1-hydroxypropyl-ThPP + CO2 (R00621, EC 1.2.4.2). Catalysed by 2-oxoglutarate dehydrogenase E1 component: AK823_00615. Then: 3-Carboxy-1-hydroxypropyl-ThPP + Enzyme N6-(lipoyl)lysine <=> [Dihydrolipoyllysine-residue succinyltransferase] S-succinyldihydrolipoyllysine + Thiamin diphosphate (R03316, EC 1.2.4.2). Catalysed by 2-oxoglutarate dehydrogenase E1 component: AK823_00615. Alternatively: 2-Oxoglutarate + Enzyme N6-(lipoyl)lysine <=> [Dihydrolipoyllysine-residue succinyltransferase] S-succinyldihydrolipoyllysine + CO2 (R01700, EC 1.2.4.2). Catalysed by 2-oxoglutarate dehydrogenase E1 component: AK823_00615.
Step 5: [Dihydrolipoyllysine-residue succinyltransferase] S-succinyldihydrolipoyllysine => Succinyl-CoA + Enzyme N6-(dihydrolipoyl)lysine. Succinyl-CoA + Enzyme N6-(dihydrolipoyl)lysine <=> CoA + [Dihydrolipoyllysine-residue succinyltransferase] S-succinyldihydrolipoyllysine (R02570, EC 2.3.1.61). Catalysed by 2-oxoglutarate dehydrogenase E2 component (dihydrolipoamide succinyltransferase): AK823_00620.
Step 6: Enzyme N6-(dihydrolipoyl)lysine => Enzyme N6-(lipoyl)lysine. Enzyme N6-(dihydrolipoyl)lysine + NAD+ <=> Enzyme N6-(lipoyl)lysine + NADH + H+ (R07618, EC 1.8.1.4). Catalysed by dihydrolipoyl dehydrogenase: AK823_00625, AK823_09220.
Step 7: Succinyl-CoA <=> Succinate. ATP + Succinate + CoA <=> ADP + Orthophosphate + Succinyl-CoA (R00405, EC 6.2.1.5). Catalysed by succinyl-CoA synthetase alpha subunit: AK823_00635; succinyl-CoA synthetase beta subunit: sucC (AK823_00630). Alternatively: Succinyl-CoA + Acetate <=> Acetyl-CoA + Succinate (R10343, EC 2.8.3.18). Catalysed by succinyl-CoA:acetate CoA-transferase: AK823_04905.
Step 8: Succinate <=> Fumarate. Quinone + Succinate <=> Hydroquinone + Fumarate (R02164, EC 1.3.5.1). Catalysed by succinate dehydrogenase flavoprotein subunit: AK823_00605; succinate dehydrogenase iron-sulfur subunit: sdhB (AK823_00610); succinate dehydrogenase cytochrome b subunit: AK823_00595; succinate dehydrogenase membrane anchor subunit: AK823_00600.
Step 9: Fumarate <=> (S)-Malate. (S)-Malate <=> Fumarate + H2O (R01082, EC 4.2.1.2). Catalysed by fumarate hydratase, class II: AK823_09855.
Step 10: (S)-Malate <=> Oxaloacetate. (S)-Malate + NAD+ <=> Oxaloacetate + NADH + H+ (R00342, EC 1.1.1.37). Catalysed by malate dehydrogenase: AK823_11235.

Methylcitrate cycle (module M00982, complete in this genome):
Step 1: Oxaloacetate + Propanoyl-CoA <=> 2-Methylcitrate. 2-Methylcitrate + CoA <=> Propanoyl-CoA + Oxaloacetate + H2O (R00931, EC 2.3.3.5). Catalysed by 2-methylcitrate synthase: AK823_07210.
Step 2: 2-Methylcitrate => 2-Methyl-trans-aconitate. 2-Methylcitrate <=> 2-Methyl-trans-aconitate + H2O (R11263, EC 4.2.1.117). Catalysed by 2-methylcitrate dehydratase (2-methyl-trans-aconitate forming): AK823_07205.
Step 3: 2-Methyl-trans-aconitate <=> (Z)-But-2-ene-1,2,3-tricarboxylate (R11264, EC 5.3.3.-). Catalysed by 2-methylaconitate isomerase: AK823_07190.
* Alternative to steps 2-3: 2-Methylcitrate => (Z)-But-2-ene-1,2,3-tricarboxylate. 2-Methylcitrate <=> (Z)-But-2-ene-1,2,3-tricarboxylate + H2O (R04424, EC 4.2.1.79). Catalysed by 2-methylcitrate dehydratase: prpD (AK823_07170).
Step 4: (Z)-But-2-ene-1,2,3-tricarboxylate <=> (2S,3R)-3-Hydroxybutane-1,2,3-tricarboxylate. (2S,3R)-3-Hydroxybutane-1,2,3-tricarboxylate <=> (Z)-But-2-ene-1,2,3-tricarboxylate + H2O (R04425, EC 4.2.1.99). Catalysed by aconitate hydratase 2 / 2-methylisocitrate dehydratase: AK823_09330; aconitate hydratase A / 2-methylisocitrate dehydratase: acnA.
Step 5: (2S,3R)-3-Hydroxybutane-1,2,3-tricarboxylate <=> Succinate. (2S,3R)-3-Hydroxybutane-1,2,3-tricarboxylate <=> Pyruvate + Succinate (R00409, EC 4.1.3.30). Catalysed by isocitrate/methylisocitrate lyase: AK823_09680; methylisocitrate lyase: prpB (AK823_07215).
Step 6: Succinate <=> Fumarate. Reaction R02164 (AK823_00605, sdhB, AK823_00595, AK823_00600), as in step 8 of module M00009.
Step 7: Fumarate <=> (S)-Malate. Reaction R01082 (AK823_09855), as in step 9 of module M00009.
Step 8: (S)-Malate <=> Oxaloacetate. Reaction R00342 (AK823_11235), as in step 10 of module M00009.

Pentose phosphate pathway, non-oxidative phase, fructose-6P => ribose-5P (module M00007, complete in this genome):
Step 1: D-Fructose 6-phosphate + D-Glyceraldehyde 3-phosphate <=> D-Erythrose 4-phosphate + D-Xylulose 5-phosphate (R01067, EC 2.2.1.1). Catalysed by transketolase: AK823_09625.
Step 2: D-Erythrose 4-phosphate + D-Fructose 6-phosphate <=> Sedoheptulose 7-phosphate + D-Glyceraldehyde 3-phosphate. Sedoheptulose 7-phosphate + D-Glyceraldehyde 3-phosphate <=> D-Erythrose 4-phosphate + D-Fructose 6-phosphate (R08575, EC 2.2.1.2). Catalysed by transaldolase: AK823_06605.
Step 3: Sedoheptulose 7-phosphate + D-Glyceraldehyde 3-phosphate <=> D-Ribose 5-phosphate + D-Xylulose 5-phosphate (R01641, EC 2.2.1.1). Catalysed by transketolase: AK823_09625.
Step 4: D-Xylulose 5-phosphate <=> D-Ribulose 5-phosphate. D-Ribulose 5-phosphate <=> D-Xylulose 5-phosphate (R01529, EC 5.1.3.1). Catalysed by ribulose-phosphate 3-epimerase: AK823_10980.
Step 5: D-Ribulose 5-phosphate <=> D-Ribose 5-phosphate. D-Ribose 5-phosphate <=> D-Ribulose 5-phosphate (R01056, EC 5.3.1.6). Catalysed by ribose 5-phosphate isomerase A: AK823_06035.

Glyoxylate cycle (module M00012, complete in this genome):
Step 1: Acetyl-CoA + Oxaloacetate <=> Citrate. Reaction R00351 (gltA, AK823_07210), as in step 1 of module M00009.
Step 2: Citrate => cis-Aconitate. Reaction R01325 (AK823_09330, acnA), as in step 2 of module M00009.
Step 3: cis-Aconitate => Isocitrate. Reaction R01900 (AK823_09330, acnA), as in step 2 of module M00009.
Step 4: Isocitrate => Glyoxylate. Isocitrate <=> Succinate + Glyoxylate (R00479, EC 4.1.3.1). Catalysed by isocitrate/methylisocitrate lyase: AK823_09680.
Step 5: Acetyl-CoA + Glyoxylate <=> (S)-Malate. (S)-Malate + CoA <=> Acetyl-CoA + H2O + Glyoxylate (R00472, EC 2.3.3.9). Catalysed by malate synthase: AK823_09775.
Step 6: (S)-Malate <=> Oxaloacetate. Reaction R00342 (AK823_11235), as in step 10 of module M00009.

Glycine cleavage system (module M00621, complete in this genome):
Step 1: Glycine + Lipoylprotein <=> [Protein]-S8-aminomethyldihydrolipoyllysine + CO2 (R03425, EC 1.4.4.2). Catalysed by glycine cleavage system P protein (glycine dehydrogenase): AK823_09060.
Step 2: [Protein]-S8-aminomethyldihydrolipoyllysine + Tetrahydrofolate <=> Dihydrolipoylprotein + 5,10-Methylenetetrahydrofolate + Ammonia (R04125, EC 2.1.2.10). Catalysed by glycine cleavage system T protein (aminomethyltransferase): gcvT (AK823_09045).
Step 3: Dihydrolipoylprotein => Lipoylprotein. Dihydrolipoylprotein + NAD+ <=> Lipoylprotein + NADH + H+ (R03815, EC 1.8.1.4). Catalysed by dihydrolipoyl dehydrogenase: AK823_00625, AK823_09220.
Step 4: From the substrate of step 2: Glycine + Tetrahydrofolate => Ammonia + 5,10-Methylenetetrahydrofolate. Glycine + Tetrahydrofolate + NAD+ <=> 5,10-Methylenetetrahydrofolate + Ammonia + CO2 + NADH + H+ (R01221, EC 1.4.1.27). Catalysed by glycine cleavage system P protein (glycine dehydrogenase): AK823_09060; dihydrolipoyl dehydrogenase: AK823_00625, AK823_09220; glycine cleavage system T protein (aminomethyltransferase): gcvT; glycine cleavage system H protein: AK823_09050.

Serine biosynthesis, glycerate-3P => serine (module M00020, complete in this genome):
Step 1: 3-Phospho-D-glycerate => 3-Phosphonooxypyruvate. 3-Phospho-D-glycerate + NAD+ <=> 3-Phosphonooxypyruvate + NADH + H+ (R01513, EC 1.1.1.95). Catalysed by D-3-phosphoglycerate dehydrogenase / 2-oxoglutarate reductase: AK823_02420.
Step 2: 3-Phosphonooxypyruvate => O-Phospho-L-serine. O-Phospho-L-serine + 2-Oxoglutarate <=> 3-Phosphonooxypyruvate + L-Glutamate (R04173, EC 2.6.1.52). Catalysed by phosphoserine aminotransferase: AK823_06190.
Step 3: O-Phospho-L-serine => L-Serine. O-Phospho-L-serine + H2O <=> L-Serine + Orthophosphate (R00582, EC 3.1.3.3). Catalysed by phosphoserine phosphatase: AK823_11820.

Phosphate acetyltransferase-acetate kinase pathway, acetyl-CoA => acetate (module M00579, complete in this genome):
Step 1: Acetyl-CoA <=> Acetyl phosphate. Acetyl-CoA + Orthophosphate <=> CoA + Acetyl phosphate (R00230, EC 2.3.1.8). Catalysed by phosphate acetyltransferase: AK823_01310.
Step 2: Acetyl phosphate <=> Acetate. ATP + Acetate <=> ADP + Acetyl phosphate (R00315, EC 2.7.2.1). Catalysed by acetate kinase: AK823_01315.

Reductive pentose phosphate cycle (Calvin cycle) (module M00165, partly present):
Step 1: CO2 + D-Ribulose 1,5-bisphosphate => 3-Phospho-D-glycerate. Reaction R00024. No gene is listed for this step.
Step 2: 3-Phospho-D-glycerate <=> 3-Phospho-D-glyceroyl phosphate. ATP + 3-Phospho-D-glycerate <=> ADP + 3-Phospho-D-glyceroyl phosphate (R01512, EC 2.7.2.3). Catalysed by phosphoglycerate kinase: AK823_03945.
Step 3: 3-Phospho-D-glyceroyl phosphate <=> D-Glyceraldehyde 3-phosphate. D-Glyceraldehyde 3-phosphate + Orthophosphate + NAD+ <=> 3-Phospho-D-glyceroyl phosphate + NADH + H+ (R01061, EC 1.2.1.12). Catalysed by glyceraldehyde 3-phosphate dehydrogenase (phosphorylating): AK823_08505, AK823_09545.
Step 4: D-Glyceraldehyde 3-phosphate <=> Glycerone phosphate (R01015, EC 5.3.1.1). Catalysed by triosephosphate isomerase (TIM): AK823_00380.
Step 5: D-Glyceraldehyde 3-phosphate + Glycerone phosphate <=> D-Fructose 1,6-bisphosphate. D-Fructose 1,6-bisphosphate <=> Glycerone phosphate + D-Glyceraldehyde 3-phosphate (R01068, EC 4.1.2.13). Catalysed by fructose-bisphosphate aldolase, class I: AK823_00520; fructose-bisphosphate aldolase, class II: AK823_03955.
Step 6: D-Fructose 1,6-bisphosphate => D-Fructose 6-phosphate. D-Fructose 1,6-bisphosphate + H2O <=> D-Fructose 6-phosphate + Orthophosphate (R00762, EC 3.1.3.11). Catalysed by fructose-1,6-bisphosphatase I: AK823_03140.
Step 7: D-Fructose 6-phosphate + D-Glyceraldehyde 3-phosphate <=> D-Erythrose 4-phosphate + D-Xylulose 5-phosphate. Reaction R01067 (AK823_09625), as in step 1 of module M00007.
Step 8: D-Erythrose 4-phosphate + Glycerone phosphate => Sedoheptulose 1,7-bisphosphate. Sedoheptulose 1,7-bisphosphate <=> Glycerone phosphate + D-Erythrose 4-phosphate (R01829, EC 4.1.2.13). Catalysed by fructose-bisphosphate aldolase, class I: AK823_00520; fructose-bisphosphate aldolase, class II: AK823_03955.
Step 9: From the product of step 7: D-Erythrose 4-phosphate + D-Fructose 6-phosphate <=> Sedoheptulose 7-phosphate + D-Glyceraldehyde 3-phosphate. Reaction R08575 (AK823_06605), as in step 2 of module M00007.
Step 10: From the product of step 8: Sedoheptulose 1,7-bisphosphate => Sedoheptulose 7-phosphate. Reaction R01845. No gene is listed for this step.
Step 11: Sedoheptulose 7-phosphate + D-Glyceraldehyde 3-phosphate <=> D-Ribose 5-phosphate + D-Xylulose 5-phosphate. Reaction R01641 (AK823_09625), as in step 3 of module M00007.
Step 12: D-Ribose 5-phosphate <=> D-Ribulose 5-phosphate. Reaction R01056 (AK823_06035), as in step 5 of module M00007.
Step 13: From the product of step 11: D-Xylulose 5-phosphate <=> D-Ribulose 5-phosphate. Reaction R01529 (AK823_10980), as in step 4 of module M00007.
Step 14: D-Ribulose 5-phosphate => D-Ribulose 1,5-bisphosphate. Reaction R01523. No gene is listed for this step.

Glycolysis (Embden-Meyerhof pathway), glucose => pyruvate (module M00001, partly present):
Step 1: alpha-D-Glucose => alpha-D-Glucose 6-phosphate. Reaction R01786 or R02189 or R09085. No gene is listed for this step.
Step 2: alpha-D-Glucose 6-phosphate <=> D-Fructose 6-phosphate (R13199, EC 5.3.1.9). Catalysed by glucose-6-phosphate isomerase: AK823_00715.
Step 3: D-Fructose 6-phosphate => D-Fructose 1,6-bisphosphate. Reaction R00756 or R05805. No gene is listed for this step.
Step 4: D-Fructose 1,6-bisphosphate <=> Glycerone phosphate + D-Glyceraldehyde 3-phosphate. Reaction R01068 (AK823_00520, AK823_03955), as in step 5 of module M00165.
Step 5: Glycerone phosphate <=> D-Glyceraldehyde 3-phosphate. Reaction R01015 (AK823_00380), as in step 4 of module M00165.
Step 6: D-Glyceraldehyde 3-phosphate <=> 3-Phospho-D-glyceroyl phosphate. Reaction R01061 (AK823_08505, AK823_09545), as in step 3 of module M00165.
Step 7: 3-Phospho-D-glyceroyl phosphate <=> 3-Phospho-D-glycerate. Reaction R01512 (AK823_03945), as in step 2 of module M00165.
Step 8: 3-Phospho-D-glycerate <=> 2-Phospho-D-glycerate. 2-Phospho-D-glycerate <=> 3-Phospho-D-glycerate (R01518, EC 5.4.2.12). Catalysed by 2,3-bisphosphoglycerate-independent phosphoglycerate mutase: AK823_03905.
Step 9: 2-Phospho-D-glycerate <=> Phosphoenolpyruvate. 2-Phospho-D-glycerate <=> Phosphoenolpyruvate + H2O (R00658, EC 4.2.1.11). Catalysed by enolase 1/2/3: eno (AK823_09735).
Step 10: Phosphoenolpyruvate => Pyruvate. Reaction R00200. No gene is listed for this step.

Formaldehyde assimilation, serine pathway (module M00346, partly present):
Step 1: Glycine => L-Serine. 5,10-Methylenetetrahydrofolate + Glycine + H2O <=> Tetrahydrofolate + L-Serine (R00945, EC 2.1.2.1). Catalysed by glycine hydroxymethyltransferase: glyA (AK823_01885).
Step 2: L-Serine => Hydroxypyruvate. Reaction R00588. No gene is listed for this step.
Step 3: Hydroxypyruvate => D-Glycerate. D-Glycerate + NAD+ <=> Hydroxypyruvate + NADH + H+ (R01388, EC 1.1.1.29). Catalysed by glycerate dehydrogenase: AK823_12540, AK823_13395.
Step 4: D-Glycerate => 2-Phospho-D-glycerate. Reaction R08572. No gene is listed for this step.
Step 5: 2-Phospho-D-glycerate <=> Phosphoenolpyruvate. Reaction R00658 (eno), as in step 9 of module M00001.
Step 6: Phosphoenolpyruvate => Oxaloacetate. Orthophosphate + Oxaloacetate <=> H2O + Phosphoenolpyruvate + CO2 (R00345, EC 4.1.1.31). Catalysed by phosphoenolpyruvate carboxylase: AK823_06800.
Step 7: Oxaloacetate <=> (S)-Malate. Reaction R00342 (AK823_11235), as in step 10 of module M00009.
Step 8: (S)-Malate => L-Malyl-CoA. Reaction R01256. No gene is listed for this step.
Step 9: L-Malyl-CoA <=> Glyoxylate. Reaction R00473. No gene is listed for this step.
Step 10: Glyoxylate => Glycine. Reaction R00588. No gene is listed for this step.

Further reactions:
* Acetyl-CoA => Malonyl-CoA. ATP + Acetyl-CoA + HCO3- <=> ADP + Orthophosphate + Malonyl-CoA (R00742, EC 6.4.1.2). Catalysed by acetyl-CoA carboxylase, biotin carboxylase subunit: AK823_05515, AK823_06395; acetyl-CoA carboxylase carboxyl transferase subunit alpha: AK823_01015; acetyl-CoA carboxylase carboxyl transferase subunit beta: AK823_02810; acetyl-CoA carboxylase biotin carboxyl carrier protein: AK823_05510, AK823_05540, AK823_06400.
* 3-Hydroxypropionyl-CoA => Propenoyl-CoA. 3-Hydroxypropionyl-CoA <=> Propenoyl-CoA + H2O (R03045, EC 4.2.1.17). Catalysed by 3-hydroxyacyl-CoA dehydrogenase / enoyl-CoA hydratase / 3-hydroxybutyryl-CoA epimerase: AK823_06760; 3-hydroxyacyl-CoA dehydrogenase / enoyl-CoA hydratase / 3-hydroxybutyryl-CoA epimerase / enoyl-CoA isomerase: fadB (AK823_12215).
* Crotonoyl-CoA <=> (S)-3-Hydroxybutanoyl-CoA. (S)-3-Hydroxybutanoyl-CoA <=> Crotonoyl-CoA + H2O (R03026, EC 4.2.1.17). Catalysed by 3-hydroxyacyl-CoA dehydrogenase / enoyl-CoA hydratase / 3-hydroxybutyryl-CoA epimerase: AK823_06760; 3-hydroxyacyl-CoA dehydrogenase / enoyl-CoA hydratase / 3-hydroxybutyryl-CoA epimerase / enoyl-CoA isomerase: fadB.
* (S)-3-Hydroxybutanoyl-CoA <=> Acetoacetyl-CoA. (S)-3-Hydroxybutanoyl-CoA + NAD+ <=> Acetoacetyl-CoA + NADH + H+ (R01975, EC 1.1.1.35). Catalysed by 3-hydroxyacyl-CoA dehydrogenase / enoyl-CoA hydratase / 3-hydroxybutyryl-CoA epimerase: AK823_06760; 3-hydroxyacyl-CoA dehydrogenase / enoyl-CoA hydratase / 3-hydroxybutyryl-CoA epimerase / enoyl-CoA isomerase: fadB.
* Acetoacetyl-CoA <=> Acetyl-CoA. 2 Acetyl-CoA <=> CoA + Acetoacetyl-CoA (R00238, EC 2.3.1.9). Catalysed by acetyl-CoA C-acetyltransferase: AK823_01675, AK823_06755, AK823_07990.
* Pyruvate => Phosphoenolpyruvate. ATP + Pyruvate + H2O <=> AMP + Phosphoenolpyruvate + Orthophosphate (R00199, EC 2.7.9.2). Catalysed by pyruvate, water dikinase: AK823_08190.
* Acetoacetyl-CoA <=> (R)-3-Hydroxybutanoyl-CoA. (R)-3-Hydroxybutanoyl-CoA + NADP+ <=> Acetoacetyl-CoA + NADPH + H+ (R01977, EC 1.1.1.36). Catalysed by acetoacetyl-CoA reductase: AK823_04060.
* Hydrogen peroxide => Oxygen. 2 Hydrogen peroxide <=> Oxygen + 2 H2O (R00009, EC 1.11.1.6). Catalysed by catalase: AK823_03360.
* (S)-Malate <=> Pyruvate. (S)-Malate + NAD+ <=> Pyruvate + CO2 + NADH + H+ (R00214, EC 1.1.1.38). Catalysed by malate dehydrogenase (oxaloacetate-decarboxylating): AK823_05580.
* Acetate => Acetyl-CoA. ATP + Acetate + CoA <=> AMP + Diphosphate + Acetyl-CoA (R00235, EC 6.2.1.1). Catalysed by acetyl-CoA synthetase: AK823_01220, AK823_04510.
* Formate + Tetrahydrofolate => 10-Formyltetrahydrofolate. Tetrahydrofolate + Formate + ATP <=> ADP + Orthophosphate + 10-Formyltetrahydrofolate (R00943, EC 6.3.4.3). Catalysed by formate--tetrahydrofolate ligase: AK823_13450.
* 10-Formyltetrahydrofolate => 5,10-Methenyltetrahydrofolate. 5,10-Methenyltetrahydrofolate + H2O <=> 10-Formyltetrahydrofolate + H+ (R01655, EC 3.5.4.9). Catalysed by methylenetetrahydrofolate dehydrogenase (NADP+) / methenyltetrahydrofolate cyclohydrolase: AK823_04715.
* 5,10-Methenyltetrahydrofolate => 5,10-Methylenetetrahydrofolate. 5,10-Methylenetetrahydrofolate + NADP+ <=> 5,10-Methenyltetrahydrofolate + NADPH (R01220, EC 1.5.1.5). Catalysed by methylenetetrahydrofolate dehydrogenase (NADP+) / methenyltetrahydrofolate cyclohydrolase: AK823_04715.
* 5,10-Methylenetetrahydrofolate => 5-Methyltetrahydrofolate. 5-Methyltetrahydrofolate + NAD+ <=> 5,10-Methylenetetrahydrofolate + NADH + H+ (R07168, EC 1.5.1.54). Catalysed by methylenetetrahydrofolate reductase (NADH): AK823_06115.
* 3-Oxopropanoate => Acetyl-CoA. 3-Oxopropanoate + CoA + NAD+ <=> Acetyl-CoA + CO2 + NADH + H+ (R00705, EC 1.2.1.18, 1.2.1.27). Catalysed by malonate-semialdehyde dehydrogenase (acetylating) / methylmalonate-semialdehyde dehydrogenase: AK823_05735, AK823_06995.
* 3-Oxopropanoate => Acetyl-CoA. 3-Oxopropanoate + CoA + NADP+ <=> Acetyl-CoA + CO2 + NADPH + H+ (R00706, EC 1.2.1.18). Catalysed by malonate-semialdehyde dehydrogenase (acetylating) / methylmalonate-semialdehyde dehydrogenase: AK823_05735, AK823_06995.
* (S)-Malate <=> Pyruvate + CO2. (S)-Malate + NADP+ <=> Pyruvate + CO2 + NADPH + H+ (R00216, EC 1.1.1.40). Catalysed by malate dehydrogenase (oxaloacetate-decarboxylating)(NADP+): AK823_05600.
* L-Serine => O-Acetyl-L-serine. L-Serine + Acetyl-CoA <=> O-Acetyl-L-serine + CoA (R00586, EC 2.3.1.30). Catalysed by serine O-acetyltransferase: AK823_06650.
* D-Ribose 5-phosphate <=> 5-Phospho-alpha-D-ribose 1-diphosphate. ATP + D-Ribose 5-phosphate <=> AMP + 5-Phospho-alpha-D-ribose 1-diphosphate (R01049, EC 2.7.6.1). Catalysed by ribose-phosphate pyrophosphokinase: AK823_01080.
* Pyruvate => Acetyl-CoA. Pyruvate + CoA + NAD+ <=> Acetyl-CoA + CO2 + NADH + H+ (R00209, EC 1.2.1.104). Catalysed by pyruvate dehydrogenase E1 component: aceE (AK823_08085); dihydrolipoyl dehydrogenase: AK823_00625, AK823_09220; pyruvate dehydrogenase E2 component (dihydrolipoyllysine-residue acetyltransferase): AK823_08080.
* (S)-3-Hydroxybutanoyl-CoA <=> Acetoacetyl-CoA. (S)-3-Hydroxybutanoyl-CoA + NADP+ <=> Acetoacetyl-CoA + NADPH + H+ (R01976, EC 1.1.1.157). Catalysed by 3-hydroxybutyryl-CoA dehydrogenase: AK823_06825.
* 2-Oxoglutarate => Succinyl-CoA. 2-Oxoglutarate + CoA + NAD+ <=> Succinyl-CoA + CO2 + NADH + H+ (R08549, EC 1.2.1.105). Catalysed by 2-oxoglutarate dehydrogenase E1 component: AK823_00615; dihydrolipoyl dehydrogenase: AK823_00625, AK823_09220; 2-oxoglutarate dehydrogenase E2 component (dihydrolipoamide succinyltransferase): AK823_00620.
* alpha-D-Glucose 6-phosphate <=> beta-D-Fructose 6-phosphate (R02740, EC 5.3.1.9). Catalysed by glucose-6-phosphate isomerase: AK823_00715.
* L-Serine => Ammonia + Pyruvate. L-Serine <=> Pyruvate + Ammonia (R00220, EC 4.3.1.17, 4.3.1.19). Catalysed by L-serine dehydratase: AK823_06570; threonine dehydratase: AK823_06030.
* Formaldehyde => Formate. S-Formylglutathione + H2O <=> Formate + Glutathione (R00527, EC 3.1.2.12). Catalysed by S-formylglutathione hydrolase: AK823_10990.
* Formaldehyde => Formate. S-(Hydroxymethyl)glutathione + NAD+ <=> S-Formylglutathione + NADH + H+ (R06983, EC 1.1.1.284). Catalysed by S-(hydroxymethyl)glutathione dehydrogenase / alcohol dehydrogenase: AK823_10210.

Modules complete in this genome:
* Serine biosynthesis, glycerate-3P => serine (M00020)
* Citrate cycle, first carbon oxidation, oxaloacetate => 2-oxoglutarate (M00010)
* Citrate cycle, second carbon oxidation, 2-oxoglutarate => oxaloacetate (M00011)
* Glyoxylate cycle (M00012)
* PRPP biosynthesis, ribose-5P => PRPP (M00005)
* Pentose phosphate pathway, non-oxidative phase, fructose-6P => ribose-5P (M00007)
* Citrate cycle (TCA cycle, Krebs cycle) (M00009)
* Glycine cleavage system (M00621)
* Phosphate acetyltransferase-acetate kinase pathway, acetyl-CoA => acetate (M00579)
* CAM (Crassulacean acid metabolism), dark (M00168)
* Pyruvate oxidation, pyruvate => acetyl-CoA (M00307)
* Methylcitrate cycle (M00982)
